Lactobacillus casei A2-362 (Tjmoutinho/Lactobacillus): Ascorbate and aldarate metabolism
Organism: Lacticaseibacillus casei
3 reactions and 3 genes.
The model file names no subsystems; reactions are grouped by the subsystem or pathway that their identifiers have in BiGG, VMH, KEGG or MetaCyc, so a group may be only a fragment of its pathway.

1. galactarate hydro-lyase (5-dehydro-4-deoxy-D-glucarate-forming) (rxn03887_c), EC 4.2.1.42
   D-Mucic acid → H2O + 5-Dehydro-4-deoxy-D-glucarate  (cytosol)
   Genes: 1051653_._4_._peg_._1208

2. L-ascorbate 6-phosphate lactonase (rxn07492_c), EC 3.1.1.-
   H2O + L-Ascorbate 6-phosphate → 3-keto-L-gulonate-6-phosphate  (cytosol)
   Genes: 1051653_._4_._peg_._1409

3. rxn07493 (rxn07493_c), EC 2.7.7.-, 2.7.7.69
   Phosphate + H+ + GDP-L-galactose ⇌ GDP + L-Galactose 1-phosphate  (cytosol)
   Genes: 1051653_._4_._peg_._406